One subsystem of AGORA 1.03 Vibrio fluvialis 560, a genome-scale metabolic model of Vibrio fluvialis 560: 13 reactions and 18 genes.

reaction | equation | compartment | EC | gene rule | PMID
Phosphoacetylglucosamine Mutase | N-acetyl-D-glucosamine 6-phosphate(2-) <-> N-Acetyl-D-glucosamine 1-phosphate | cytosol | 5.4.2.3 | g.244760.CDS.3795 | -
UDP-N-Acetylglucosamine Diphosphorylase | N-Acetyl-D-glucosamine 1-phosphate + H+ + UTP -> Diphosphate + UDP-N-acetyl-alpha-D-glucosamine(2-) | cytosol | 2.7.7.23 | ((g.244760.CDS.3885) and (g.244760.CDS.3885)) or ((g.244760.CDS.3098 or g.244760.CDS.642 or g.244760.CDS.4360)) | -
UDP-N-acetylglucosamine 2-epimerase | UDP-N-acetyl-alpha-D-glucosamine(2-) <-> UDP-N-acetyl-D-mannosamine | cytosol | 5.1.3.14 | g.244760.CDS.924 or g.244760.CDS.2621 | -
UDP-N-acetyl-D-glucosamine 2-epimerase (Hydrolysis) | H2O + UDP-N-acetyl-alpha-D-glucosamine(2-) <-> N-acetyl-D-mannosamine + H+ + UDP | cytosol | 3.2.1.183, 5.1.3.14, 5.1.3.7 | g.244760.CDS.924 or g.244760.CDS.2621 | -
UDP-N-Acetylglucosamine 4-Epimerase | UDP-N-acetyl-alpha-D-glucosamine(2-) <-> UDP-N-acetyl-D-galactosamine(2-) | cytosol | 5.1.3.2, 5.1.3.7 | g.244760.CDS.2534 or g.244760.CDS.2765 or g.244760.CDS.3288 | -
UDP-N-acetylglucosamine acyltransferase | (R)-3-Hydroxytetradecanoyl-[acyl-carrier protein] + UDP-N-acetyl-alpha-D-glucosamine(2-) <-> acyl carrier protein + UDP-3-O-(3-hydroxytetradecanoyl)-N-acetylglucosamine | cytosol | 2.3.1.129 | g.244760.CDS.4351 | -
UDP-N-acetylglucosamine 1-carboxyvinyltransferase (EC 2.5.1.7) | Phosphoenolpyruvate + UDP-N-acetyl-alpha-D-glucosamine(2-) <-> phosphate + UDP-N-acetyl-3-O-(1-carboxyvinyl)-D-glucosamine | cytosol | 2.5.1.7 | g.244760.CDS.781 | -
N-Acetylglucosamine-6-Phosphate Deacetylase | N-acetyl-D-glucosamine 6-phosphate(2-) + H2O -> acetate + D-Glucosamine 6-phosphate | cytosol | 3.5.1.25 | g.244760.CDS.208 | -
Glucosamine-6-Phosphate Deaminase | D-Glucosamine 6-phosphate + H2O -> D-Fructose 6-phosphate + Ammonium | cytosol | 3.5.99.6 | g.244760.CDS.2060 | -
Glutamine-Fructose-6-Phosphate Transaminase | D-Fructose 6-phosphate + L-glutamine -> D-Glucosamine 6-phosphate + L-glutamate(1-) | cytosol | 2.6.1.16 | g.244760.CDS.588 | -
Hexosaminidase | N,N-diacetylchitobiose + H2O <-> 2 N-acetyl-D-glucosamine | cytosol | 3.2.1.52 | g.244760.CDS.992 | -
CDPglucose 4,6-hydro-lyase | CDPglucose -> CDP-4-dehydro-6-deoxy-D-glucose + H2O | cytosol | - | g.244760.CDS.201 | -
UDPgalactopyranose mutase | UDP-D-galactose(2-) -> UDP-D-galacto-1,4-furanose | cytosol | 5.4.99.9 | g.244760.CDS.366 | -

Subsystem: Aminosugar metabolism